Organism: Caenorhabditis elegans
Category: Metabolic

Summary
A triglyceride (TG, triacylglycerol, TAG, or triacylglyceride) is an ester derived from glycerol and three fatty acids. Triglycerides are the main constituents of body fat in humans and other animals, as well as vegetable fat (Wikipedia). De novo biosynthesis of triglycerides is also known as the phosphatidic acid pathway. All membrane-localized enzymes are coloured dark green in the image. First, dihydroxyacetone phosphate (or glycerone phosphate) from glycolysis is used by the cytoplasmic enzyme glycerol-3-phosphate dehydrogenase [NAD(+)] to synthesize sn-glycerol 3-phosphate. Second, the mitochondrial outer membrane enzyme glycerol-3-phosphate acyltransferase esterifies an acyl-group to the sn-1 position of sn-glycerol 3-phosphate to form 1-acyl-sn-glycerol 3-phosphate (lysophosphatidic acid or LPA). The next three steps are localized to the endoplasmic reticulum membrane. The enzyme 1-acyl-sn-glycerol-3-phosphate acyltransferase converts LPA into phosphatidic acid (1,2-diacyl-sn-glycerol 3-phosphate) by esterifying an acyl-group to the sn-2 position of the glycerol backbone. Next, phosphatidate phosphatase catalyzes the conversion of phosphatidic acid into diacylglycerol. Last, the enzyme diacylglycerol O-acyltransferase synthesizes triacylglycerol from diacylglycerol and a fatty acyl-CoA.

Proteins
Probable glycerol-3-phosphate dehydrogenase 2 (gpdh-2, P34517); O-acyltransferase (mboa-2, Q9NCE1); LiPIN (Mammalian lipodystrophy associated) homolog (lpin-1, Q9XXT5); Putative 1-acyl-sn-glycerol-3-phosphate acyltransferase acl-1 (acl-1, Q93841); Probable glycerol-3-phosphate acyltransferase, mitochondrial (acl-6, Q22949)

Metabolites
Coenzyme A; DG(16:1(9Z)/i-17:0/0:0); Dihydroxyacetone phosphate; Glycerol 3-phosphate; Hydrogen Ion; Isoheptadecanoyl-CoA; LPA(16:1(9Z)/0:0); NAD; NADH; PA(16:1(9Z)/i-17:0); Palmitoleyl-CoA; Phosphate; Stearoyl-CoA; TG(16:1(9Z)/i-17:0/18:0); Water

Steps
1. NADH + Dihydroxyacetone phosphate + Hydrogen Ion => NAD + Glycerol 3-phosphate; enzyme: Glycerol-3-phosphate dehydrogenase [NAD(+)], cytoplasmic (gpdh-2)
2. Palmitoleyl-CoA + Glycerol 3-phosphate => Coenzyme A + LPA(16:1(9Z)/0:0); enzyme: Probable glycerol-3-phosphate acyltransferase, mitochondrial (acl-6)
3. Transport: LPA(16:1(9Z)/0:0) [Mitochondrial Outer Membrane] => LPA(16:1(9Z)/0:0) [Endoplasmic Reticulum Membrane]
4. LPA(16:1(9Z)/0:0) + Isoheptadecanoyl-CoA => Coenzyme A + PA(16:1(9Z)/i-17:0); enzyme: Putative 1-acyl-sn-glycerol-3-phosphate acyltransferase acl-1 (acl-1)
5. Water + PA(16:1(9Z)/i-17:0) => DG(16:1(9Z)/i-17:0/0:0) + Phosphate; enzyme: LiPIN (Mammalian lipodystrophy associated) homolog (lpin-1)
6. Stearoyl-CoA + DG(16:1(9Z)/i-17:0/0:0) => Coenzyme A + TG(16:1(9Z)/i-17:0/18:0); enzyme: O-acyltransferase (mboa-2)

Linked pathways
Glycolysis via Dihydroxyacetone phosphate

References
PMID 8944226, PMID 28978773, PMID 26121959

Pathway: De Novo Triacylglycerol Biosynthesis TG(16:1(9Z)/i-17:0/18:0) (SMP0085859, PW086878)